A KEGG organism pathway
Organism: Thermohahella caldifontis (Prokaryotes > Bacteria > other Gammaproteobacteria > Thermohahella)
Projected from a reference pathway through KEGG orthologs, so not all of it need apply to this organism.
Only part of this genome's gene assignments is listed here. (part 3 of 4)

Reaction sequence 41 (genes listed for only part of it):
6. L-Arginine <=> CO2 + Ammonia. Reaction R13308.

Reaction sequence 42 (genes listed for only part of it):
1. IMP <=> Xanthosine 5'-phosphate. Reaction R01130.
2. Xanthosine 5'-phosphate <=> GMP. ATP + Xanthosine 5'-phosphate + Ammonia <=> AMP + Diphosphate + GMP (R01230, EC 6.3.5.2). Catalysed by GMP synthase (glutamine-hydrolysing): guaA (AAIA72_01195). Alternatively: ATP + Xanthosine 5'-phosphate + L-Glutamine + H2O <=> AMP + Diphosphate + GMP + L-Glutamate (R01231, EC 6.3.5.2). Catalysed by GMP synthase (glutamine-hydrolysing): guaA.
3. GMP <=> GDP. Reaction R00332.
4. GDP <=> GTP. ATP + GDP <=> ADP + GTP (R00330, EC 2.7.4.6). Catalysed by nucleoside-diphosphate kinase: ndk.

Reaction sequence 43 (genes listed for only part of it):
1. UMP <=> UDP. ATP + UMP <=> ADP + UDP (R00158, EC 2.7.4.22). Catalysed by uridylate kinase: pyrH (AAIA72_05950).
2. UDP <=> UTP. ATP + UDP <=> ADP + UTP (R00156, EC 2.7.4.6). Catalysed by nucleoside-diphosphate kinase: ndk.
3. UTP <=> CTP. Reaction R00571 or R00573.
4. CTP <=> CDP. ATP + CDP <=> ADP + CTP (R00570, EC 2.7.4.6). Catalysed by nucleoside-diphosphate kinase: ndk.

Reaction sequence 44 (genes listed for only part of it):
1. Sedoheptulose 7-phosphate <=> D-glycero-beta-D-manno-Heptose 7-phosphate. Reaction R05645.
2. D-glycero-beta-D-manno-Heptose 7-phosphate <=> D-glycero-beta-D-manno-Heptose 1,7-bisphosphate. ATP + D-glycero-beta-D-manno-Heptose 7-phosphate <=> ADP + D-glycero-beta-D-manno-Heptose 1,7-bisphosphate (R05646, EC 2.7.1.167). Catalysed by D-beta-D-heptose 7-phosphate kinase / D-beta-D-heptose 1-phosphate adenosyltransferase: hldE (AAIA72_15400).
3. D-glycero-beta-D-manno-Heptose 1,7-bisphosphate <=> D-glycero-beta-D-manno-Heptose 1-phosphate. D-glycero-beta-D-manno-Heptose 1,7-bisphosphate + H2O <=> D-glycero-beta-D-manno-Heptose 1-phosphate + Orthophosphate (R05647, EC 3.1.3.82). Catalysed by D-glycero-D-manno-heptose 1,7-bisphosphate phosphatase: gmhB (AAIA72_11845).
4. D-glycero-beta-D-manno-Heptose 1-phosphate <=> ADP-D-glycero-beta-D-manno-heptose. ATP + D-glycero-beta-D-manno-Heptose 1-phosphate <=> Diphosphate + ADP-D-glycero-beta-D-manno-heptose (R05644, EC 2.7.7.70). Catalysed by D-beta-D-heptose 7-phosphate kinase / D-beta-D-heptose 1-phosphate adenosyltransferase: hldE.
5. ADP-D-glycero-beta-D-manno-heptose <=> ADP-L-glycero-beta-D-manno-heptose. Reaction R05176.

Reaction sequence 45 (genes listed for only part of it):
1. Tetrahydrofolate <=> 5,10-Methylenetetrahydrofolate. 5,10-Methylenetetrahydrofolate + Glycine + H2O <=> Tetrahydrofolate + L-Serine (R00945, EC 2.1.2.1). Catalysed by glycine hydroxymethyltransferase: glyA (AAIA72_08090).
2. 5,10-Methylenetetrahydrofolate <=> 5,10-Methenyltetrahydrofolate. 5,10-Methylenetetrahydrofolate + NADP+ <=> 5,10-Methenyltetrahydrofolate + NADPH (R01220, EC 1.5.1.5). Catalysed by methylenetetrahydrofolate dehydrogenase (NADP+) / methenyltetrahydrofolate cyclohydrolase: folD (AAIA72_05375).
3. 5,10-Methenyltetrahydrofolate <=> 10-Formyltetrahydrofolate. 5,10-Methenyltetrahydrofolate + H2O <=> 10-Formyltetrahydrofolate + H+ (R01655, EC 3.5.4.9). Catalysed by methylenetetrahydrofolate dehydrogenase (NADP+) / methenyltetrahydrofolate cyclohydrolase: folD.
4. 10-Formyltetrahydrofolate <=> Tetrahydrofolate. Reaction R00943.

Reaction sequence 46 (genes listed for only part of it):
1. L-Aspartate <=> 4-Phospho-L-aspartate. Reaction R00480.
2. 4-Phospho-L-aspartate <=> L-Aspartate 4-semialdehyde. Reaction R02291 (asd), as in step 2 of reaction sequence 4.
3. L-Aspartate 4-semialdehyde <=> L-Homoserine. Reaction R01773 or R01775.
4. L-Homoserine <=> O-Phospho-L-homoserine. ATP + L-Homoserine <=> ADP + O-Phospho-L-homoserine (R01771, EC 2.7.1.39). Catalysed by homoserine kinase type II: AAIA72_09980.
5. O-Phospho-L-homoserine <=> L-Threonine. O-Phospho-L-homoserine + H2O <=> L-Threonine + Orthophosphate (R01466, EC 4.2.3.1). Catalysed by threonine synthase: thrC (AAIA72_07650).

Reaction sequence 47 (genes listed for only part of it):
1. Pyruvate <=> (R)-2-Methylmalate. Reaction R07399.
2. (R)-2-Methylmalate <=> 2-Methylmaleate. (R)-2-Methylmalate <=> 2-Methylmaleate + H2O (R03896, EC 4.2.1.35). Catalysed by 3-isopropylmalate/(R)-2-methylmalate dehydratase large subunit: leuC; 3-isopropylmalate/(R)-2-methylmalate dehydratase small subunit: leuD.
3. 2-Methylmaleate <=> D-erythro-3-Methylmalate. 2-Methylmaleate + H2O <=> D-erythro-3-Methylmalate (R03898, EC 4.2.1.35). Catalysed by 3-isopropylmalate/(R)-2-methylmalate dehydratase large subunit: leuC; 3-isopropylmalate/(R)-2-methylmalate dehydratase small subunit: leuD.
4. D-erythro-3-Methylmalate <=> 2-Oxobutanoate. 2-Oxobutanoate + CO2 + NADH + H+ <=> D-erythro-3-Methylmalate + NAD+ (R00994, EC 1.1.1.85). Catalysed by 3-isopropylmalate dehydrogenase: leuB.

Reaction sequence 48:
1. Nitrate <=> Nitrite. Reaction R00798 (napA), as in step 1 of reaction sequence 22.
2. Nitrite <=> Ammonia. Ammonia + 3 NAD+ + 2 H2O <=> Nitrite + 3 NADH + 3 H+ (R00787, EC 1.7.1.4). Catalysed by nitrite reductase [NAD(P)H] small subunit: nirD (AAIA72_08450); nitrite reductase [NAD(P)H] large subunit: nirB (AAIA72_08445). Alternatively: Ammonia + 3 NADP+ + 2 H2O <=> Nitrite + 3 NADPH + 3 H+ (R00789, EC 1.7.1.4). Catalysed by nitrite reductase [NAD(P)H] small subunit: nirD; nitrite reductase [NAD(P)H] large subunit: nirB.

Reaction sequence 49 (genes listed for only part of it):
1. Dimethylallyl diphosphate + Isopentenyl diphosphate <=> Geranyl diphosphate. Dimethylallyl diphosphate + Isopentenyl diphosphate <=> Diphosphate + Geranyl diphosphate (R01658, EC 2.5.1.1). Catalysed by farnesyl diphosphate synthase: xseB (AAIA72_00260).
2. Geranyl diphosphate + Isopentenyl diphosphate <=> trans,trans-Farnesyl diphosphate. Geranyl diphosphate + Isopentenyl diphosphate <=> Diphosphate + trans,trans-Farnesyl diphosphate (R02003, EC 2.5.1.10). Catalysed by farnesyl diphosphate synthase: xseB.
3. trans,trans-Farnesyl diphosphate + Isopentenyl diphosphate <=> Geranylgeranyl diphosphate. Reaction R02061.

Reaction sequence 50 (genes listed for only part of it):
1. L-Methionine <=> S-Adenosyl-L-methionine. Orthophosphate + Diphosphate + S-Adenosyl-L-methionine <=> ATP + L-Methionine + H2O (R00177, EC 2.5.1.6). Catalysed by S-adenosylmethionine synthetase: metK (AAIA72_16170).
2. S-Adenosyl-L-methionine <=> S-Adenosyl-L-homocysteine. Reaction R04858.
3. S-Adenosyl-L-homocysteine <=> L-Homocysteine. S-Adenosyl-L-homocysteine + H2O <=> Adenosine + L-Homocysteine (R00192, EC 3.13.2.1). Catalysed by adenosylhomocysteinase: ahcY (AAIA72_16165).
4. L-Serine + L-Homocysteine <=> L-Cystathionine. Reaction R01290.

Reaction sequence 51 (genes listed for only part of it):
1. IMP <=> N6-(1,2-Dicarboxyethyl)-AMP. Reaction R01135.
2. N6-(1,2-Dicarboxyethyl)-AMP <=> AMP. N6-(1,2-Dicarboxyethyl)-AMP <=> Fumarate + AMP (R01083, EC 4.3.2.2). Catalysed by adenylosuccinate lyase: purB.
3. AMP => ADP. Reaction R00127 or R00333.
4. ADP <=> ATP. ATP + NDP <=> ADP + Nucleoside triphosphate (R00331, EC 2.7.4.6). Catalysed by nucleoside-diphosphate kinase: ndk.

Reaction sequence 52 (genes listed for only part of it):
1. L-Arginine <=> Agmatine. L-Arginine <=> Agmatine + CO2 (R00566, EC 4.1.1.19). Catalysed by arginine decarboxylase: speA (AAIA72_13400).
2. Agmatine <=> Putrescine. Reaction R01157.
3. New starting compound: S-Adenosyl-L-methionine <=> S-Adenosylmethioninamine. S-Adenosyl-L-methionine + H+ <=> S-Adenosylmethioninamine + CO2 (R00178, EC 4.1.1.50). Catalysed by S-adenosylmethionine decarboxylase: speD (AAIA72_14385).
4. S-Adenosylmethioninamine + Putrescine <=> Spermidine. Reaction R01920.

Reaction sequence 53 (genes listed for only part of it):
1. Triacylglycerol <=> 1,2-Diacyl-sn-glycerol. Triacylglycerol + H2O <=> 1,2-Diacyl-sn-glycerol + Fatty acid (R02250, EC 3.1.1.3). Catalysed by triacylglycerol lipase: AAIA72_00480.
2. 1,2-Diacyl-sn-glycerol <=> 1-Acylglycerol. 1,2-Diacyl-sn-glycerol + H2O <=> 1-Acylglycerol + Fatty acid (R02687, EC 3.1.1.3). Catalysed by triacylglycerol lipase: AAIA72_00480.
3. 1-Acylglycerol <=> Glycerol. Reaction R01351.

Reaction sequence 54 (genes listed for only part of it):
1. Phosphoenolpyruvate <=> Oxaloacetate. Orthophosphate + Oxaloacetate <=> H2O + Phosphoenolpyruvate + CO2 (R00345, EC 4.1.1.31). Catalysed by phosphoenolpyruvate carboxylase: ppc (AAIA72_07510).
2. Oxaloacetate <=> L-Aspartate. Reaction R00355.
3. L-Aspartate <=> Oxaloacetate. Reaction R00355.
4. Oxaloacetate <=> Phosphoenolpyruvate. ATP + Oxaloacetate <=> ADP + Phosphoenolpyruvate + CO2 (R00341, EC 4.1.1.49). Catalysed by phosphoenolpyruvate carboxykinase (ATP): pckA (AAIA72_11675), AAIA72_13225.

Reaction sequence 55 (genes listed for only part of it):
1. UDP-N-acetyl-alpha-D-glucosamine <=> UDP-N-acetyl-2-amino-2-deoxy-D-glucuronate. UDP-N-acetyl-alpha-D-glucosamine + 2 NAD+ + H2O <=> UDP-N-acetyl-2-amino-2-deoxy-D-glucuronate + 2 NADH + 2 H+ (R00421, EC 1.1.1.136). Catalysed by UDP-N-acetyl-D-glucosamine/UDP-N-acetyl-D-galactosamine dehydrogenase: tviB (AAIA72_03820), tviB (AAIA72_09140).
2. UDP-N-acetyl-2-amino-2-deoxy-D-glucuronate <=> UDP-N-acetyl-D-galactosaminuronic acid. Reaction R08706.
3. From the substrate of step 1: UDP-N-acetyl-alpha-D-glucosamine <=> UDP-N-acetyl-D-galactosamine. Reaction R00418.
4. UDP-N-acetyl-D-galactosamine <=> UDP-N-acetyl-D-galactosaminuronic acid. UDP-N-acetyl-D-galactosamine + 2 NAD+ + H2O <=> UDP-N-acetyl-D-galactosaminuronic acid + 2 NADH + 2 H+ (R06894, EC 1.1.1.-). Catalysed by UDP-N-acetyl-D-glucosamine/UDP-N-acetyl-D-galactosamine dehydrogenase: tviB.

Further reactions:
- Acetyl-CoA <=> Malonyl-CoA. ATP + Acetyl-CoA + HCO3- <=> ADP + Orthophosphate + Malonyl-CoA (R00742, EC 6.4.1.2). Catalysed by acetyl-CoA carboxylase, biotin carboxylase subunit: accC (AAIA72_14840); acetyl-CoA carboxylase carboxyl transferase subunit beta: accD (AAIA72_02625); acetyl-CoA carboxylase biotin carboxyl carrier protein: accB (AAIA72_14845).
- 3-Hydroxypropionyl-CoA <=> Propenoyl-CoA. 3-Hydroxypropionyl-CoA <=> Propenoyl-CoA + H2O (R03045, EC 4.2.1.17). Catalysed by 3-hydroxyacyl-CoA dehydrogenase / enoyl-CoA hydratase / 3-hydroxybutyryl-CoA epimerase / enoyl-CoA isomerase: fadB.
- Propenoyl-CoA <=> Propanoyl-CoA. Propanoyl-CoA + NADP+ <=> Propenoyl-CoA + NADPH + H+ (R00919, EC 1.3.1.-). Catalysed by acrylyl-CoA reductase (NADPH): AAIA72_02800.
- 3-Oxo-OPC8-CoA <=> OPC6-CoA. OPC6-CoA + Acetyl-CoA <=> CoA + 3-Oxo-OPC8-CoA (R07891, EC 2.3.1.16). Catalysed by acetyl-CoA acyltransferase: fadA.
- 3-Oxo-OPC6-CoA <=> OPC4-CoA. OPC4-CoA + Acetyl-CoA <=> CoA + 3-Oxo-OPC6-CoA (R07895, EC 2.3.1.16). Catalysed by acetyl-CoA acyltransferase: fadA.
- 3-Oxo-OPC4-CoA <=> (+)-7-Isojasmonic acid CoA. (+)-7-Isojasmonic acid CoA + Acetyl-CoA <=> CoA + 3-Oxo-OPC4-CoA (R07899, EC 2.3.1.16). Catalysed by acetyl-CoA acyltransferase: fadA.
- Succinate <=> Succinyl-CoA. ATP + Succinate + CoA <=> ADP + Orthophosphate + Succinyl-CoA (R00405, EC 6.2.1.5). Catalysed by succinyl-CoA synthetase alpha subunit: sucD (AAIA72_01570); succinyl-CoA synthetase beta subunit: sucC (AAIA72_01565).
- Acetoacetyl-CoA <=> (R)-3-Hydroxybutanoyl-CoA. (R)-3-Hydroxybutanoyl-CoA + NADP+ <=> Acetoacetyl-CoA + NADPH + H+ (R01977, EC 1.1.1.36). Catalysed by acetoacetyl-CoA reductase: phbB (AAIA72_00755).
- 2-Oxoglutarate <=> L-Glutamate. L-Glutamate + NADP+ + H2O <=> 2-Oxoglutarate + Ammonia + NADPH + H+ (R00248, EC 1.4.1.13). Catalysed by glutamate synthase (NADPH) large chain: gltB (AAIA72_08120).
- D-Erythrose 4-phosphate + Glycerone phosphate <=> Sedoheptulose 1,7-bisphosphate. Sedoheptulose 1,7-bisphosphate <=> Glycerone phosphate + D-Erythrose 4-phosphate (R01829, EC 4.1.2.13). Catalysed by fructose-bisphosphate aldolase, class II: fba.
- S-Methyl-5-thio-D-ribose 1-phosphate <=> S-Methyl-5-thio-D-ribulose 1-phosphate (R04420, EC 5.3.1.23). Catalysed by methylthioribose-1-phosphate isomerase: mtnA (AAIA72_00690).
- 2,3-Diketo-5-methylthiopentyl-1-phosphate <=> 1,2-Dihydroxy-5-(methylthio)pent-1-en-3-one. 2,3-Diketo-5-methylthiopentyl-1-phosphate + H2O <=> 1,2-Dihydroxy-5-(methylthio)pent-1-en-3-one + Orthophosphate (R07395, EC 3.1.3.77). Catalysed by enolase-phosphatase E1: mtnC (AAIA72_15835).
- 1,2-Dihydroxy-5-(methylthio)pent-1-en-3-one <=> 4-Methylthio-2-oxobutanoic acid. 1,2-Dihydroxy-5-(methylthio)pent-1-en-3-one + Oxygen <=> 4-Methylthio-2-oxobutanoic acid + Formate (R07364, EC 1.13.11.54). Catalysed by 1,2-dihydroxy-3-keto-5-methylthiopentene dioxygenase: AAIA72_15830.
- Chorismate <=> Isochorismate (R01717, EC 5.4.4.2). Catalysed by menaquinone-specific isochorismate synthase: AAIA72_12100.
- Isochorismate <=> 2-Succinyl-5-enolpyruvyl-6-hydroxy-3-cyclohexene-1-carboxylate. Isochorismate + 2-Oxoglutarate <=> 2-Succinyl-5-enolpyruvyl-6-hydroxy-3-cyclohexene-1-carboxylate + CO2 (R08165, EC 2.2.1.9). Catalysed by 2-succinyl-5-enolpyruvyl-6-hydroxy-3-cyclohexene-1-carboxylate synthase: menD (AAIA72_12105).
- 2-Succinylbenzoyl-CoA <=> 1,4-Dihydroxy-2-naphthoyl-CoA. 2-Succinylbenzoyl-CoA <=> 1,4-Dihydroxy-2-naphthoyl-CoA + H2O (R07263, EC 4.1.3.36). Catalysed by naphthoate synthase: menB (AAIA72_12110).
- L-2-Aminoadipate 6-semialdehyde <=> L-2-Aminoadipate (R13037). Catalysed by L-aminoadipate-semialdehyde dehydrogenase: AAIA72_16200.
- D-Glycerate <=> 3-Phospho-D-glycerate. ATP + D-Glycerate <=> ADP + 3-Phospho-D-glycerate (R01514, EC 2.7.1.31). Catalysed by D-glycerate 3-kinase: AAIA72_06490.
- Malonyl-[acp] methyl ester <=> 3-Ketoglutaryl-[acp] methyl ester. Malonyl-[acp] methyl ester + Malonyl-[acyl-carrier protein] <=> 3-Ketoglutaryl-[acp] methyl ester + CO2 + Acyl-carrier protein (R10115, EC 2.3.1.41). Catalysed by 3-oxoacyl-[acyl-carrier-protein] synthase I: fabB.
- Glutaryl-[acp] methyl ester <=> 3-Ketopimeloyl-[acp] methyl ester. Glutaryl-[acp] methyl ester + Malonyl-[acyl-carrier protein] <=> 3-Ketopimeloyl-[acp] methyl ester + CO2 + Acyl-carrier protein (R10119, EC 2.3.1.41). Catalysed by 3-oxoacyl-[acyl-carrier-protein] synthase I: fabB.
- GTP <=> 2,5-Diamino-6-(5-phospho-D-ribosylamino)pyrimidin-4(3H)-one. GTP + 4 H2O <=> Formate + 2,5-Diamino-6-(5-phospho-D-ribosylamino)pyrimidin-4(3H)-one + 2 Orthophosphate (R00425, EC 3.5.4.25). Catalysed by GTP cyclohydrolase II: ribA (AAIA72_00250); 3,4-dihydroxy 2-butanone 4-phosphate synthase / GTP cyclohydrolase II: ribBA (AAIA72_08070).
- 2,5-Diamino-6-(5-phospho-D-ribosylamino)pyrimidin-4(3H)-one <=> 5-Amino-6-(5'-phosphoribosylamino)uracil. 2,5-Diamino-6-(5-phospho-D-ribosylamino)pyrimidin-4(3H)-one + H2O <=> 5-Amino-6-(5'-phosphoribosylamino)uracil + Ammonia (R03459, EC 3.5.4.26). Catalysed by diaminohydroxyphosphoribosylaminopyrimidine deaminase / 5-amino-6-(5-phosphoribosylamino)uracil reductase: ribD (AAIA72_08080).
- 5-Amino-6-(5'-phosphoribosylamino)uracil <=> 5-Amino-6-(5'-phospho-D-ribitylamino)uracil. 5-Amino-6-(5'-phospho-D-ribitylamino)uracil + NADP+ <=> 5-Amino-6-(5'-phosphoribosylamino)uracil + NADPH + H+ (R03458, EC 1.1.1.193). Catalysed by diaminohydroxyphosphoribosylaminopyrimidine deaminase / 5-amino-6-(5-phosphoribosylamino)uracil reductase: ribD.
- D-Ribulose 5-phosphate <=> L-3,4-Dihydroxybutan-2-one 4-phosphate. D-Ribulose 5-phosphate <=> L-3,4-Dihydroxybutan-2-one 4-phosphate + Formate (R07281, EC 4.1.99.12). Catalysed by 3,4-dihydroxy 2-butanone 4-phosphate synthase / GTP cyclohydrolase II: ribBA.
- 5-Amino-6-(1-D-ribitylamino)uracil + L-3,4-Dihydroxybutan-2-one 4-phosphate <=> 6,7-Dimethyl-8-(D-ribityl)lumazine. 5-Amino-6-(1-D-ribitylamino)uracil + L-3,4-Dihydroxybutan-2-one 4-phosphate <=> 6,7-Dimethyl-8-(D-ribityl)lumazine + 2 H2O + Orthophosphate (R04457, EC 2.5.1.78). Catalysed by 6,7-dimethyl-8-ribityllumazine synthase: ribE (AAIA72_08065).
- Adenylyl-[sulfur-carrier protein] <=> Thiocarboxy-[sulfur-carrier protein]. [Enzyme]-S-sulfanylcysteine + Adenylyl-[sulfur-carrier protein] + Reduced acceptor <=> AMP + Thiocarboxy-[sulfur-carrier protein] + [Enzyme]-cysteine + Acceptor (R07461, EC 2.8.1.4). Catalysed by tRNA uracil 4-sulfurtransferase: thiI (AAIA72_09160).
- Aminoimidazole ribotide <=> 4-Amino-2-methyl-5-(phosphooxymethyl)pyrimidine. Aminoimidazole ribotide + S-Adenosyl-L-methionine <=> 4-Amino-2-methyl-5-(phosphooxymethyl)pyrimidine + 5'-Deoxyadenosine + L-Methionine + Formate + CO (R03472, EC 4.1.99.17). Catalysed by phosphomethylpyrimidine synthase: thiC (AAIA72_15005).
- Thiamin monophosphate <=> Thiamin diphosphate. ATP + Thiamin monophosphate <=> ADP + Thiamin diphosphate (R00617, EC 2.7.4.16). Catalysed by thiamine-monophosphate kinase: thiL (AAIA72_08055).
- 4-Hydroxybenzoate + all-trans-Polyprenyl diphosphate <=> 4-Hydroxy-3-polyprenylbenzoate. all-trans-Polyprenyl diphosphate + 4-Hydroxybenzoate <=> 4-Hydroxy-3-polyprenylbenzoate + Diphosphate (R05000, EC 2.5.1.39). Catalysed by 4-hydroxybenzoate polyprenyltransferase: ubiA (AAIA72_08920).
- 2-Polyprenyl-6-hydroxyphenol <=> 2-Polyprenyl-6-methoxyphenol. 2-Polyprenyl-6-hydroxyphenol + S-Adenosyl-L-methionine <=> 2-Polyprenyl-6-methoxyphenol + S-Adenosyl-L-homocysteine (R08769, EC 2.1.1.222). Catalysed by 2-polyprenyl-6-hydroxyphenyl methylase / 3-demethylubiquinone-9 3-methyltransferase: ubiG (AAIA72_01985).
- 2-Polyprenyl-6-methoxyphenol <=> 2-Methoxy-6-all-trans-polyprenyl-1,4-benzoquinol. 2-Polyprenyl-6-methoxyphenol + Oxygen <=> 2-Methoxy-6-all-trans-polyprenyl-1,4-benzoquinol + H2O (R12658, EC 1.14.13.-). Catalysed by 2-octaprenyl-6-methoxyphenol hydroxylase: ubiH (AAIA72_15480).
- 3-Demethylubiquinol <=> Ubiquinol. S-Adenosyl-L-methionine + 3-Demethylubiquinol <=> S-Adenosyl-L-homocysteine + Ubiquinol (R12657, EC 2.1.1.64). Catalysed by 2-polyprenyl-6-hydroxyphenyl methylase / 3-demethylubiquinone-9 3-methyltransferase: ubiG.
- L-Homoserine <=> O-Succinyl-L-homoserine. Succinyl-CoA + L-Homoserine <=> CoA + O-Succinyl-L-homoserine (R01777, EC 2.3.1.46). Catalysed by homoserine O-acetyltransferase/O-succinyltransferase: AAIA72_13495.
- L-Homocysteine <=> L-Methionine. 5-Methyltetrahydrofolate + L-Homocysteine <=> Tetrahydrofolate + L-Methionine (R00946, EC 2.1.1.13). Catalysed by 5-methyltetrahydrofolate--homocysteine methyltransferase: metH (AAIA72_02825).
- L-Homocysteine <=> L-Methionine. 5-Methyltetrahydropteroyltri-L-glutamate + L-Homocysteine <=> Tetrahydropteroyltri-L-glutamate + L-Methionine (R04405, EC 2.1.1.14). Catalysed by 5-methyltetrahydropteroyltriglutamate--homocysteine methyltransferase: metE (AAIA72_12560).
- Adenosyl cobinamide <=> Adenosyl cobinamide phosphate. Adenosyl cobinamide + ATP <=> Adenosyl cobinamide phosphate + ADP (R05221, EC 2.7.1.156). Catalysed by adenosylcobinamide kinase / adenosylcobinamide-phosphate guanylyltransferase: cobU (AAIA72_00320).
- Adenosyl cobinamide <=> Adenosyl cobinamide phosphate. Adenosyl cobinamide + GTP <=> Adenosyl cobinamide phosphate + GDP (R06558, EC 2.7.1.156). Catalysed by adenosylcobinamide kinase / adenosylcobinamide-phosphate guanylyltransferase: cobU.
- Adenosyl cobinamide phosphate <=> Adenosine-GDP-cobinamide. Adenosyl cobinamide phosphate + GTP <=> Adenosine-GDP-cobinamide + Diphosphate (R05222, EC 2.7.7.62). Catalysed by adenosylcobinamide kinase / adenosylcobinamide-phosphate guanylyltransferase: cobU.
- Dimethylbenzimidazole <=> N1-(5-Phospho-alpha-D-ribosyl)-5,6-dimethylbenzimidazole. Nicotinate D-ribonucleotide + Dimethylbenzimidazole <=> Nicotinate + N1-(5-Phospho-alpha-D-ribosyl)-5,6-dimethylbenzimidazole + H+ (R04148, EC 2.4.2.21). Catalysed by nicotinate-nucleotide--dimethylbenzimidazole phosphoribosyltransferase: cobT (AAIA72_00325).
- 5-Carboxy-2-pentenoyl-CoA <=> (3S)-3-Hydroxyadipyl-CoA. 5-Carboxy-2-pentenoyl-CoA + H2O <=> (3S)-3-Hydroxyadipyl-CoA (R06942, EC 4.2.1.17). Catalysed by 3-hydroxyacyl-CoA dehydrogenase / enoyl-CoA hydratase / 3-hydroxybutyryl-CoA epimerase / enoyl-CoA isomerase: fadB.
- (3S)-3-Hydroxyadipyl-CoA <=> 3-Oxoadipyl-CoA. (3S)-3-Hydroxyadipyl-CoA + NAD+ <=> 3-Oxoadipyl-CoA + NADH + H+ (R06941, EC 1.1.1.35). Catalysed by 3-hydroxyacyl-CoA dehydrogenase / enoyl-CoA hydratase / 3-hydroxybutyryl-CoA epimerase / enoyl-CoA isomerase: fadB.
- 3-Oxoadipyl-CoA <=> Succinyl-CoA. Succinyl-CoA + Acetyl-CoA <=> CoA + 3-Oxoadipyl-CoA (R00829, EC 2.3.1.16). Catalysed by acetyl-CoA acyltransferase: fadA.
- Coproporphyrin III <=> Fe-coproporphyrin III. Fe-coproporphyrin III + 2 H+ <=> Coproporphyrin III + Fe2+ (R11329, EC 4.99.1.9). Catalysed by protoporphyrin/coproporphyrin ferrochelatase: hemH.
- Glycine <=> Iminoglycine. Glycine + Oxygen <=> Iminoglycine + Hydrogen peroxide (R07463, EC 1.4.3.19). Catalysed by glycine oxidase: thiO (AAIA72_07900).
- Pyruvate <=> L-Alanine. L-Alanine + 2-Oxoglutarate <=> Pyruvate + L-Glutamate (R00258, EC 2.6.1.2). Catalysed by alanine-synthesizing transaminase: AAIA72_04645.
- Anthraniloyl-CoA <=> 2-Methylquinolin-4-ol. Anthraniloyl-CoA + 2 Malonyl-CoA <=> 2-Methylquinolin-4-ol + 3 CO2 + 3 CoA (R12049, EC 2.3.1.-). Catalysed by acyl carrier protein: acpP (AAIA72_05430).
- Indoleglycerol phosphate <=> Indole. Indoleglycerol phosphate <=> Indole + D-Glyceraldehyde 3-phosphate (R02340, EC 4.2.1.20). Catalysed by tryptophan synthase alpha chain: trpA.
- 3-Methyl-2-oxobutanoic acid <=> 2-Dehydropantoate. 5,10-Methylenetetrahydrofolate + 3-Methyl-2-oxobutanoic acid + H2O <=> Tetrahydrofolate + 2-Dehydropantoate (R01226, EC 2.1.2.11). Catalysed by 3-methyl-2-oxobutanoate hydroxymethyltransferase: panB (AAIA72_13845).
- Pantetheine 4'-phosphate <=> Dephospho-CoA. ATP + Pantetheine 4'-phosphate <=> Diphosphate + Dephospho-CoA (R03035, EC 2.7.7.3). Catalysed by pantetheine-phosphate adenylyltransferase: coaD (AAIA72_15170).
- Acetyl phosphate <=> Acetyl-CoA. Acetyl-CoA + Orthophosphate <=> CoA + Acetyl phosphate (R00230, EC 2.3.1.8). Catalysed by phosphate acetyltransferase: pta (AAIA72_05615).
- Acetate <=> Acetyl-CoA. ATP + Acetate + CoA <=> AMP + Diphosphate + Acetyl-CoA (R00235, EC 6.2.1.1). Catalysed by acetyl-CoA synthetase: acs (AAIA72_00560), acs (AAIA72_04060).
- D-Glucose 1-phosphate <=> UDP-glucose. UTP + D-Glucose 1-phosphate <=> Diphosphate + UDP-glucose (R00289, EC 2.7.7.9). Catalysed by UTP--glucose-1-phosphate uridylyltransferase: galU (AAIA72_05050).
- 5,10-Methylenetetrahydrofolate <=> 5-Methyltetrahydrofolate. 5-Methyltetrahydrofolate + NAD+ <=> 5,10-Methylenetetrahydrofolate + NADH + H+ (R07168, EC 1.5.1.54). Catalysed by methylenetetrahydrofolate reductase (NADH): metF (AAIA72_16160).
- IMP <=> Inosine. IMP + H2O <=> Inosine + Orthophosphate (R01126, EC 3.1.3.5, 3.1.3.-). Catalysed by 5'/3'-nucleotidase: surE (AAIA72_04565); GMP/IMP 5'-nucleotidase: yrfG (AAIA72_13240).
- AMP <=> Adenosine. AMP + H2O <=> Adenosine + Orthophosphate (R00183, EC 3.1.3.5). Catalysed by 5'/3'-nucleotidase: surE.
- Thiamin monophosphate <=> Thiamine. Thiamin monophosphate + H2O <=> Thiamine + Orthophosphate (R02135, EC 3.1.3.100). Catalysed by ribosome biogenesis GTPase / thiamine phosphate phosphatase: rsgA (AAIA72_07155).
- UDP-N-acetyl-alpha-D-glucosamine <=> UDP-2-acetamido-4-dehydro-2,6-dideoxyglucose. UDP-N-acetyl-alpha-D-glucosamine <=> UDP-2-acetamido-4-dehydro-2,6-dideoxyglucose + H2O (R10266, EC 4.2.1.135). Catalysed by UDP-N-acetylglucosamine 4,6-dehydratase: AAIA72_09075.
- Orotate + 5-Phospho-alpha-D-ribose 1-diphosphate <=> Orotidine 5'-phosphate. Orotidine 5'-phosphate + Diphosphate <=> Orotate + 5-Phospho-alpha-D-ribose 1-diphosphate (R01870, EC 2.4.2.10). Catalysed by orotate phosphoribosyltransferase: pyrE (AAIA72_09950).
- Orotidine 5'-phosphate <=> UMP. Orotidine 5'-phosphate <=> UMP + CO2 (R00965, EC 4.1.1.23). Catalysed by orotidine-5'-phosphate decarboxylase: pyrF (AAIA72_00870).
- (2R)-3-Sulfolactate <=> 3-Sulfopyruvate. (2R)-3-Sulfolactate + NAD+ <=> 3-Sulfopyruvate + NADH + H+ (R07136, EC 1.1.1.37). Catalysed by malate dehydrogenase: AAIA72_13305.
- L-Tyrosine <=> 3-(4-Hydroxyphenyl)pyruvate. L-Tyrosine + 2-Oxoglutarate <=> 3-(4-Hydroxyphenyl)pyruvate + L-Glutamate (R00734, EC 2.6.1.9). Catalysed by histidinol-phosphate aminotransferase: hisC.
- L-Aspartate <=> beta-Alanine. L-Aspartate <=> beta-Alanine + CO2 (R00489, EC 4.1.1.11). Catalysed by aspartate 1-decarboxylase: panP (AAIA72_15075).
- (R)-Pantoate + beta-Alanine <=> Pantothenate. ATP + (R)-Pantoate + beta-Alanine <=> AMP + Diphosphate + Pantothenate (R02473, EC 6.3.2.1). Catalysed by pantoate--beta-alanine ligase: panC (AAIA72_13840).
- Dephospho-CoA <=> CoA. ATP + Dephospho-CoA <=> ADP + CoA (R00130, EC 2.7.1.24). Catalysed by dephospho-CoA kinase: coaE (AAIA72_06120).
- 8-Amino-7-(carboxyamino)nonanoate <=> Dethiobiotin. 8-Amino-7-(carboxyamino)nonanoate + ATP <=> Dethiobiotin + ADP + Orthophosphate (R12934, EC 6.3.3.3). Catalysed by dethiobiotin synthetase: bioD.
- L-Glutamate + L-Cysteine <=> gamma-L-Glutamyl-L-cysteine. ATP + L-Glutamate + L-Cysteine <=> ADP + Orthophosphate + gamma-L-Glutamyl-L-cysteine (R00894, EC 6.3.2.2). Catalysed by glutamate---cysteine ligase: gshA (AAIA72_09350).
- (S)-1-Pyrroline-5-carboxylate <=> L-Proline. L-Proline + NADP+ <=> (S)-1-Pyrroline-5-carboxylate + NADPH + H+ (R01251, EC 1.5.1.2). Catalysed by pyrroline-5-carboxylate reductase: proC (AAIA72_13515).
- Sulfate <=> Adenylyl sulfate. ATP + Sulfate <=> Diphosphate + Adenylyl sulfate (R00529, EC 2.7.7.4). Catalysed by sulfate adenylyltransferase subunit 1: cysN (AAIA72_01660); sulfate adenylyltransferase subunit 2: cysD (AAIA72_01665).
- 3'-Phosphoadenylyl sulfate <=> Sulfite. Thioredoxin + 3'-Phosphoadenylyl sulfate <=> Thioredoxin disulfide + Sulfite + Adenosine 3',5'-bisphosphate (R02021, EC 1.8.4.8). Catalysed by phosphoadenosine phosphosulfate reductase: AAIA72_04895.
- UDP-alpha-D-galactose <=> UDP-glucose. UDP-glucose <=> UDP-alpha-D-galactose (R00291, EC 5.1.3.2). Catalysed by UDP-glucose 4-epimerase: galE (AAIA72_01240).
- sn-Glycerol 3-phosphate <=> 1-Acyl-sn-glycerol 3-phosphate. sn-Glycerol 3-phosphate + Acyl-CoA <=> 1-Acyl-sn-glycerol 3-phosphate + CoA (R00851, EC 2.3.1.15). Catalysed by glycerol-3-phosphate O-acyltransferase: plsB (AAIA72_00515).
- (S)-1-Pyrroline-5-carboxylate <=> L-Proline. L-Proline + NAD+ <=> (S)-1-Pyrroline-5-carboxylate + NADH + H+ (R01248, EC 1.5.1.2). Catalysed by pyrroline-5-carboxylate reductase: proC.
- GMP <=> Guanosine. GMP + H2O <=> Guanosine + Orthophosphate (R01227, EC 3.1.3.5, 3.1.3.-). Catalysed by 5'/3'-nucleotidase: surE; GMP/IMP 5'-nucleotidase: yrfG.
- D-glycero-alpha-D-manno-Heptose 1,7-bisphosphate <=> D-glycero-alpha-D-manno-Heptose 1-phosphate. D-glycero-alpha-D-manno-Heptose 1,7-bisphosphate + H2O <=> D-glycero-alpha-D-manno-Heptose 1-phosphate + Orthophosphate (R09771, EC 3.1.3.83). Catalysed by D-glycero-D-manno-heptose 1,7-bisphosphate phosphatase: gmhB.
- 3-(Methylthio)propanoyl-CoA <=> 3-(Methylthio)acryloyl-CoA. 3-(Methylthio)propanoyl-CoA + Acceptor <=> 3-(Methylthio)acryloyl-CoA + Reduced acceptor (R11130, EC 1.3.99.41). Catalysed by 3-(methylsulfanyl)propanoyl-CoA dehydrogenase: AAIA72_09195.
- Phosphatidylserine <=> Phosphatidylethanolamine. Phosphatidylserine <=> Phosphatidylethanolamine + CO2 (R02055, EC 4.1.1.65). Catalysed by phosphatidylserine decarboxylase: asd (AAIA72_07195).
- Siroheme <=> 12,18-Didecarboxysiroheme. Siroheme <=> 12,18-Didecarboxysiroheme + 2 CO2 (R12000, EC 4.1.1.111). Catalysed by siroheme decarboxylase: AAIA72_02975, AAIA72_02980.
- L-Arogenate <=> L-Phenylalanine. L-Arogenate <=> L-Phenylalanine + H2O + CO2 (R00691, EC 4.2.1.51). Catalysed by chorismate mutase / prephenate dehydratase: pheA.
- Starch <=> D-Glucose 1-phosphate. Starch + Orthophosphate <=> Amylose + D-Glucose 1-phosphate (R02111, EC 2.4.1.1). Catalysed by pullulanase: pulA (AAIA72_09465).
- Hexadecanoic acid <=> Palmitoyl-CoA. ATP + Hexadecanoic acid + CoA <=> AMP + Palmitoyl-CoA + Diphosphate (R01280, EC 6.2.1.3). Catalysed by long-chain-fatty-acid---CoA ligase: AAIA72_03940, AAIA72_05090.
- 2-Oxoadipate <=> Glutaryl-CoA. 2-Oxoadipate + CoA + NAD+ <=> Glutaryl-CoA + CO2 + NADH + H+ (R01933, EC 1.2.1.-). Catalysed by dihydrolipoyl dehydrogenase: lpdA; 2-oxoglutarate dehydrogenase E2 component (dihydrolipoamide succinyltransferase): odhB (AAIA72_01555).
- Malonyl-[acyl-carrier protein] + Hexadecanoyl-[acp] <=> 3-Oxostearoyl-[acp]. Hexadecanoyl-[acp] + Malonyl-[acyl-carrier protein] <=> 3-Oxostearoyl-[acp] + Acyl-carrier protein + CO2 (R07762, EC 2.3.1.41). Catalysed by 3-oxoacyl-[acyl-carrier-protein] synthase I: fabB.
- Retinol <=> Retinal. Retinol + NAD+ <=> Retinal + NADH + H+ (R02124, EC 1.1.1.1). Catalysed by alcohol dehydrogenase: AAIA72_00635.
- Pantetheine 4'-phosphate <=> Dephospho-CoA. Dephospho-CoA + H2O <=> Pantetheine 4'-phosphate + AMP (R03036, EC 3.6.1.9). Catalysed by nucleoside triphosphate diphosphatase: mazG (AAIA72_07520).
- Acetoacetyl-CoA <=> Acetoacetate. ATP + Acetoacetate + CoA <=> AMP + Diphosphate + Acetoacetyl-CoA (R01357, EC 6.2.1.16). Catalysed by acetoacetyl-CoA synthetase: AAIA72_03305.
- (S)-3-Hydroxybutanoyl-CoA <=> (R)-3-Hydroxybutanoyl-CoA (R03276, EC 5.1.2.3). Catalysed by 3-hydroxyacyl-CoA dehydrogenase / enoyl-CoA hydratase / 3-hydroxybutyryl-CoA epimerase / enoyl-CoA isomerase: fadB.
- Propanoyl-CoA <=> Propanoyl phosphate. Propanoyl-CoA + Orthophosphate <=> Propanoyl phosphate + CoA (R00921, EC 2.3.1.8). Catalysed by phosphate acetyltransferase: pta.
- Propanoyl-CoA <=> 2-Methylacetoacetyl-CoA. Propanoyl-CoA + Acetyl-CoA <=> CoA + 2-Methylacetoacetyl-CoA (R00927, EC 2.3.1.16). Catalysed by acetyl-CoA acyltransferase: fadA.
- L-Glutamate <=> L-Glutamine. L-Glutamine + H2O <=> L-Glutamate + Ammonia (R00256, EC 6.3.5.5). Catalysed by carbamoyl-phosphate synthase large subunit: carB; carbamoyl-phosphate synthase small subunit: carA.
- L-Glutamate <=> D-Glutamate (R00260, EC 5.1.1.3). Catalysed by glutamate racemase: murI (AAIA72_00530).
- 2-Oxoglutarate <=> L-Glutamate. 2 L-Glutamate + NADP+ <=> L-Glutamine + 2-Oxoglutarate + NADPH + H+ (R00114, EC 1.4.1.13). Catalysed by glutamate synthase (NADPH) large chain: gltB.
- L-Glutamate <=> (S)-1-Pyrroline-5-carboxylate. (S)-1-Pyrroline-5-carboxylate + NAD+ + 2 H2O <=> L-Glutamate + NADH + H+ (R00707, EC 1.2.1.88). Catalysed by RHH-type transcriptional regulator, proline utilization regulon repressor / proline dehydrogenase / delta 1-pyrroline-5-carboxylate dehydrogenase: putA.
- L-erythro-4-Hydroxyglutamate <=> L-1-Pyrroline-3-hydroxy-5-carboxylate. L-1-Pyrroline-3-hydroxy-5-carboxylate + NAD+ + 2 H2O <=> L-erythro-4-Hydroxyglutamate + NADH + H+ (R04444, EC 1.2.1.88). Catalysed by RHH-type transcriptional regulator, proline utilization regulon repressor / proline dehydrogenase / delta 1-pyrroline-5-carboxylate dehydrogenase: putA.
- L-erythro-4-Hydroxyglutamate <=> L-1-Pyrroline-3-hydroxy-5-carboxylate. L-1-Pyrroline-3-hydroxy-5-carboxylate + NADP+ + 2 H2O <=> L-erythro-4-Hydroxyglutamate + NADPH + H+ (R04445, EC 1.2.1.88). Catalysed by RHH-type transcriptional regulator, proline utilization regulon repressor / proline dehydrogenase / delta 1-pyrroline-5-carboxylate dehydrogenase: putA.
- L-erythro-4-Hydroxyglutamate <=> L-4-Hydroxyglutamate semialdehyde. L-erythro-4-Hydroxyglutamate + NADH + H+ <=> L-4-Hydroxyglutamate semialdehyde + NAD+ + H2O (R05051, EC 1.2.1.88). Catalysed by RHH-type transcriptional regulator, proline utilization regulon repressor / proline dehydrogenase / delta 1-pyrroline-5-carboxylate dehydrogenase: putA.
- Hydroxypyruvate <=> 2-Hydroxy-3-oxopropanoate (R01394, EC 5.3.1.22). Catalysed by hydroxypyruvate isomerase: otnI (AAIA72_03740).
- Acetate <=> Acetyl-CoA. ATP + Acetate + CoA <=> ADP + Acetyl-CoA + Orthophosphate (R00229, EC 6.2.1.13). Catalysed by acetate---CoA ligase (ADP-forming): AAIA72_11405.
- Acetate <=> Acetyl adenylate. ATP + Acetate <=> Diphosphate + Acetyl adenylate (R00316, EC 6.2.1.1). Catalysed by acetyl-CoA synthetase: acs.
- Acetyl adenylate <=> Acetyl-CoA. Acetyl adenylate + CoA <=> AMP + Acetyl-CoA (R00236, EC 6.2.1.1). Catalysed by acetyl-CoA synthetase: acs.
- Acetaldehyde <=> Acetate. Acetaldehyde + NADP+ + H2O <=> Acetate + NADPH + H+ (R00711, EC 1.2.1.-). Catalysed by aldehyde dehydrogenase: AAIA72_15620.
- Pyruvate <=> Acetyl-CoA. Pyruvate + CoA + NAD+ <=> Acetyl-CoA + CO2 + NADH + H+ (R00209, EC 1.2.1.104). Catalysed by pyruvate dehydrogenase E1 component: aceE (AAIA72_08515); dihydrolipoyl dehydrogenase: lpdA; pyruvate dehydrogenase E2 component (dihydrolipoyllysine-residue acetyltransferase): aceF (AAIA72_08510).
- Phosphoenolpyruvate <=> Pyruvate. Nucleoside triphosphate + Pyruvate <=> NDP + Phosphoenolpyruvate (R02320, EC 2.7.1.40). Catalysed by pyruvate kinase: pyk.
- Oxaloacetate <=> L-Aspartate. L-Aspartate + H2O + Oxygen <=> Oxaloacetate + Ammonia + Hydrogen peroxide (R00357, EC 1.4.3.16). Catalysed by L-aspartate oxidase: nadB.
- Oxaloacetate <=> Pyruvate. Oxaloacetate + 2 Sodium cation <=> Pyruvate + CO2 + 2 Sodium cation (R12212, EC 7.2.4.2). Catalysed by oxaloacetate decarboxylase (Na+ extruding) subunit alpha: oadA (AAIA72_01715); carboxybiotin decarboxylase: AAIA72_01720.

The pathway described above: Metabolic pathways - Thermohahella caldifontis
KEGG pathway tcd01100
